90245.4 (emmamglass/Bacterial_Pathogens_GENRE_Database): Drug metabolism - cytochrome P450
Organism: Oligella urethralis
4 reactions and 8 genes.
The model file names no subsystems; reactions are grouped by the subsystem or pathway that their identifiers have in BiGG, VMH, KEGG or MetaCyc, so a group may be only a fragment of its pathway.
Identifiers like pact:CA264_20025 are KEGG genes, often of other species, which seem to stand in for this genome's matching genes.

1. 2-phenyl-1,3-propanediol monocarbamate:NAD+ oxidoreductase, EC 1.1.1.1
   2-Phenyl-1,3-propanediol monocarbamate + NAD <=> 3-Carbamoyl-2-phenylpropionaldehyde + NADH + H+  (cytosol)
   Genes: pact:CA264_20025 or trb:HB776_05105 or our:CEQ07_08630 or ara:Arad_2774

2. 4-hydroxy-5-phenyltetrahydro-1,3-oxazin-2-one:NAD+ oxidoreductase, EC 1.1.1.1
   4-Hydroxy-5-phenyltetrahydro-1,3-oxazin-2-one + NAD => 5-Phenyl-1,3-oxazinane-2,4-dione + NADH + H+  (cytosol)
   Genes: pact:CA264_20025 or trb:HB776_05105 or our:CEQ07_08630 or ara:Arad_2774

3. alcophosphamide:NAD+ oxidoreductase, EC 1.1.1.1
   Aldophosphamide + NADH + H+ <=> Alcophosphamide + NAD  (cytosol)
   Genes: pact:CA264_20025 or trb:HB776_05105 or our:CEQ07_08630 or ara:Arad_2774

4. 4-Glutathionyl Cyclophosphamide Hydrolase, EC 2.5.1.18
   GSH + Aldophosphamide <=> 4-Glutathionyl cyclophosphamide + H2O  (cytosol)
   Genes: our:CEQ07_01640 or hoh:Hoch_1299 or cthe:Chro_0852 or our:CEQ07_06040